AGORA2 Enterococcus faecium E4215: Arginine and proline metabolism
Organism: Enterococcus faecium E4215
11 reactions and 11 genes.

1. 5-deoxyadenosine nuclosidase (5DOAN)
   5-Deoxyadenosine + H2O => 5-deoxyribose + Adenine  (cytosol)

2. Arginine deiminase (ARGDA), EC 3.5.3.6
   L-arginine + H2O => L-citrulline + Ammonium  (cytosol)
   Genes: OKY_RS06560
   MetaNetX MNXR81722

3. Carbamate kinase (CBMKr), EC 2.7.2.2
   ATP + CO2 + Ammonium <=> ADP + Carbamoyl phosphate + 2 H+  (cytosol)
   Genes: OKY_RS06550
   MetaNetX MNXR81878

4. L-Erythro-4-Hydroxyglutamate:2-Oxoglutarate Aminotransferase (EHGLAT), EC 2.6.1.1
   2-Oxoglutarate + erythro-4-hydroxy-L-glutamate(1-) => 4-hydroxy-2-oxoglutarate(2-) + L-glutamate  (cytosol)
   Genes: OKY_RS09005 or OKY_RS07345 or OKY_RS08125
   MetaNetX MNXR33771

5. glutamate 5-kinase (GLU5K), EC 2.7.2.11
   ATP + L-glutamate => ADP + L-Glutamate 5-phosphate  (cytosol)
   Genes: 1138929.3.2075.peg
   MetaNetX MNXR32778

6. Glutamate-5-semialdehyde dehydrogenase, reversible (G5SDr), EC 1.2.1.41
   L-Glutamate 5-phosphate + H+ + NADPH <=> L-Glutamate 5-semialdehyde + NADP+ + phosphate  (cytosol)
   Genes: 1138929.3.2076.peg
   MetaNetX MNXR2454

7. ornithine transacetylase (ORNTAC), EC 2.3.1.35
   N(2)-acetyl-L-ornithine + L-glutamate <=> N-acetyl-L-glutamate(2-) + Ornithine  (cytosol)
   Genes: 1138929.3.446_17.peg
   MetaNetX MNXR32051

8. ornithine cyclodeaminase (ORNCD), EC 4.3.1.12
   Ornithine => Ammonium + L-proline  (cytosol)
   Genes: 1138929.3.483.peg
   MetaNetX MNXR83536

9. L-ProlineNADP+ 5-oxidoreductase (P5CRyr), EC 1.5.1.2
   NADP+ + L-proline <=> 1-Pyrroline-5-carboxylate + 2 H+ + NADPH  (cytosol)
   Genes: OKY_RS15950
   MetaNetX MNXR7299

10. L-ProlineNAD+ 5-Oxidoreductase (PRO1x), EC 1.5.1.2, 1.5.99.8
   NAD+ + L-proline => 1-Pyrroline-5-carboxylate + 2 H+ + NADH  (cytosol)
   Genes: OKY_RS15950
   Rhea 14108; KEGG R01248; MetaNetX MNXR102303

11. methylthioadenosine nucleosidase (MTAN), EC 3.2.2.16
   5-Methylthioadenosine + H2O => 5-Methylthio-D-ribose + Adenine  (cytosol)
   Genes: OKY_RS09065 and OKY_RS09065
   MetaNetX MNXR3638

Genes: OKY_RS06560, OKY_RS06550, OKY_RS09005, OKY_RS07345, OKY_RS08125, 1138929.3.2076.peg, 1138929.3.2075.peg, OKY_RS09065, 1138929.3.483.peg, 1138929.3.446_17.peg, OKY_RS15950